One subsystem of MDA_MB_435_Zielinski_2017_core (PhysiCelldFBA/dfba_sbml_models), a genome-scale metabolic model of Homo sapiens: 4 reactions and 5 genes.
The model file names no subsystems; reactions are grouped by the subsystem or pathway that their identifiers have in BiGG, VMH, KEGG or MetaCyc, so a group may be only a fragment of its pathway.

1. phosphoglycerate dehydrogenase, EC 1.1.1.95
   3-Phospho-D-glycerate + NAD+ => 3-Phosphohydroxypyruvate + H+ + NADH  (cytosol)
   Genes: PHGDH

2. Phosphoserine transaminase, EC 2.6.1.52
   3-Phosphohydroxypyruvate + L-Glutamate => 2-Oxoglutarate + H+ + O-Phospho-L-serine  (cytosol)
   Genes: PSAT1 or PSAT1

3. PSP L, EC 3.1.3.3
   H+ + H2O + O-Phospho-L-serine => Phosphate + L-Serine  (cytosol)
   Genes: PSPHP1 or PSPH

4. glycine hydroxymethyltransferase, reversible, EC 2.1.2.1
   L-Serine + 5,6,7,8-Tetrahydrofolate <=> Glycine + H2O + 5,10-Methylenetetrahydrofolate  (cytosol)
   Genes: SHMT1 or SHMT1

Genes: SHMT1, PHGDH, PSAT1, PSPHP1, PSPH

Subsystem: Glycine and Serine Metabolism